Sulfur cycle - Brevibacterium flavum
KEGG pathway bfv01320
Organism: Brevibacterium flavum (Prokaryotes > Bacteria > Actinomycetota > Corynebacterium)
Genes are placed on KEGG's reference pathway by orthology. The organism may not use every step.
Class: Pathway map

## Assimilatory sulfate reduction, sulfate => H2S (module M00176, partly present)
1) Sulfate => Adenylyl sulfate. ATP + Sulfate <=> Diphosphate + Adenylyl sulfate (R00529, EC 2.7.7.4). Catalysed by sulfate adenylyltransferase subunit 1: C628_13940; sulfate adenylyltransferase subunit 2: C628_13945.
2) Adenylyl sulfate => 3'-Phosphoadenylyl sulfate. Reaction R00509. No gene is listed for this step.
3) 3'-Phosphoadenylyl sulfate => Sulfite. Thioredoxin + 3'-Phosphoadenylyl sulfate <=> Thioredoxin disulfide + Sulfite + Adenosine 3',5'-bisphosphate (R02021, EC 1.8.4.8). Catalysed by phosphoadenosine phosphosulfate reductase: C628_13950.
4) Sulfite => Hydrogen sulfide. Hydrogen sulfide + 6 Oxidized ferredoxin + 3 H2O <=> Sulfite + 6 Reduced ferredoxin + 6 H+ (R00859, EC 1.8.7.1). Catalysed by sulfite reductase (ferredoxin): C628_13955.

## Further reactions
Hydrogen sulfide => L-Cysteine. O-Acetyl-L-serine + Hydrogen sulfide <=> L-Cysteine + Acetate (R00897, EC 2.5.1.47). Catalysed by cysteine synthase: C628_12665.

## Modules complete in this genome
Cysteine biosynthesis, serine => cysteine (M00021)
